One subsystem of blankName (saracardoso/Metabolic_Models), a genome-scale metabolic model of Homo sapiens: 39 reactions and 38 genes.

reaction | equation | compartment | EC | gene rule | PMID
MAR02368 | H+ + linoleoyl-CoA + NADPH + O2 => gamma-linolenoyl-CoA + 2 H2O + NADP+ | cytosol | 1.14.19.3 | FADS2 or FADS1 or FADS3 | -
MAR02371 | gamma-linolenoyl-CoA + H+ + malonyl-CoA => 3-oxo-dihomo-gamma-linolenoyl-CoA + CO2 + CoA | cytosol | 2.3.1.199 | ELOVL5 or ELOVL1 or ELOVL4 or ELOVL3 or ELOVL7 or ELOVL6 or ELOVL2 | 10970790, 10970790
MAR02374 | 3-oxo-dihomo-gamma-linolenoyl-CoA + H+ + NADPH => 3(S)-hydroxy-dihomo-gamma-linolenoyl-CoA + NADP+ | cytosol | - | - | -
MAR02376 | 3(S)-hydroxy-dihomo-gamma-linolenoyl-CoA => H2O + trans-2-cis,cis,cis-8,11,14-eicosatetraenoyl-CoA | cytosol | - | - | -
MAR02378 | H+ + NADPH + trans-2-cis,cis,cis-8,11,14-eicosatetraenoyl-CoA => dihomo-gamma-linolenoyl-CoA + NADP+ | cytosol | 1.3.1.93 | TECR or TECRL | 10970790, 10970790
MAR02380 | dihomo-gamma-linolenoyl-CoA + H+ + NADPH + O2 => arachidonyl-CoA + 2 H2O + NADP+ | cytosol | 1.14.19.- | FADS2 or FADS1 or FADS3 | -
MAR02383 | arachidonyl-CoA + H+ + malonyl-CoA => 3-oxo-docosa-7,10,13,16-all-cis-tetraenoyl-CoA + CO2 + CoA | cytosol | 2.3.1.199 | ELOVL5 or ELOVL1 or ELOVL4 or ELOVL3 or ELOVL7 or ELOVL6 or ELOVL2 | 10970790, 10970790
MAR02387 | 3-oxo-docosa-7,10,13,16-all-cis-tetraenoyl-CoA + H+ + NADPH => 3(S)-hydroxy-docosa-7,10,13,16-all-cis-tetraenoyl-CoA + NADP+ | cytosol | 1.1.1.330 | HSD17B12 | 10970790, 10970790
MAR02389 | 3(S)-hydroxy-docosa-7,10,13,16-all-cis-tetraenoyl-CoA => (2E,7Z,10Z,13Z,16Z)-docosapentaenoyl-CoA + H2O | cytosol | 4.2.1.134 | HACD3 or HIGD2A or HACD1 or HACD4 or HACD2 | 10970790, 10970790
MAR02391 | (2E,7Z,10Z,13Z,16Z)-docosapentaenoyl-CoA + H+ + NADPH => (7Z,10Z,13Z,16Z)-docosatetraenoyl-CoA + NADP+ | cytosol | - | - | -
MAR02393 | (7Z,10Z,13Z,16Z)-docosatetraenoyl-CoA + H+ + NADPH + O2 => (4Z,7Z,10Z,13Z,16Z)-docosapentaenoyl-CoA + 2 H2O + NADP+ | cytosol | - | - | - Closed in the default model.
MAR02395 | (7Z,10Z,13Z,16Z)-docosatetraenoyl-CoA + H+ + malonyl-CoA => 3-oxo-tetracosa-9,12,15,18-all-cis-tetraenoyl-CoA + CO2 + CoA | cytosol | 2.3.1.199 | ELOVL5 or ELOVL1 or ELOVL4 or ELOVL3 or ELOVL7 or ELOVL6 or ELOVL2 | -
MAR02397 | 3-oxo-tetracosa-9,12,15,18-all-cis-tetraenoyl-CoA + H+ + NADPH => 3(S)-hydroxy-tetracosa-12,15,18,21-all-cis-tetraenoyl-CoA + NADP+ | cytosol | 1.1.1.330 | HSD17B12 | 10970790, 10970790
MAR02399 | 3(S)-hydroxy-tetracosa-12,15,18,21-all-cis-tetraenoyl-CoA => 2-trans-9,12,15,18-all-cis-tetracosapentaenoyl-CoA + H2O | cytosol | 4.2.1.134 | HACD3 or HIGD2A or HACD1 or HACD4 or HACD2 | 10970790, 10970790
MAR02401 | 2-trans-9,12,15,18-all-cis-tetracosapentaenoyl-CoA + H+ + NADPH => (9Z,12Z,15Z,18Z)-tetracosatetraenoyl-CoA + NADP+ | cytosol | 1.3.1.93 | TECR or TECRL | 10970790, 10970790
MAR02403 | (9Z,12Z,15Z,18Z)-tetracosatetraenoyl-CoA + H+ + NADPH + O2 => (6Z,9Z,12Z,15Z,18Z)-tetracosapentaenoyl-CoA + 2 H2O + NADP+ | cytosol | - | - | - Closed in the default model.
MAR02415 | dihomo-gamma-linolenoyl-CoA + H+ + malonyl-CoA => 3-oxo-docosa-cis,cis,cis-10,13,16-trienoyl-CoA + CO2 + CoA | cytosol | 2.3.1.199 | ELOVL5 or ELOVL1 or ELOVL4 or ELOVL3 or ELOVL7 or ELOVL6 or ELOVL2 | 10970790, 10970790
MAR02417 | 3-oxo-docosa-cis,cis,cis-10,13,16-trienoyl-CoA + H+ + NADPH => 3(S)-hydroxy-10,13,16-all-cis-docosatrienoyl-CoA + NADP+ | cytosol | 1.1.1.330 | HSD17B12 | 10970790, 10970790
MAR02419 | 3(S)-hydroxy-10,13,16-all-cis-docosatrienoyl-CoA => H2O + trans,cis,cis,cis-2,10,13,16-docosatetraenoyl-CoA | cytosol | 4.2.1.134 | HACD3 or HIGD2A or HACD1 or HACD4 or HACD2 | 10970790, 10970790
MAR02421 | H+ + NADPH + trans,cis,cis,cis-2,10,13,16-docosatetraenoyl-CoA => 10,13,16-docosatrienoyl-CoA + NADP+ | cytosol | 1.3.1.93 | TECR or TECRL | 10970790, 10970790
MAR02408 | (6Z,9Z,12Z,15Z,18Z)-tetracosapentaenoyl-CoA + O2 => H2O2 + trans-2-all-cis-6,9,12,15,18-tetracosahexaenoyl-CoA | peroxisome | 1.3.3.6 | ACOX3 or ACOX1 | 11734209, 11734209
MAR02409 | H2O + trans-2-all-cis-6,9,12,15,18-tetracosahexaenoyl-CoA => 3(S)-hydroxy-tetracosa-6,9,12,15,18-all-cis-pentaenoyl-CoA | peroxisome | 4.2.1.17 | HADHA and EHHADH and ECI1 and ECI2 | 11734209, 11734209
MAR02410 | 3(S)-hydroxy-tetracosa-6,9,12,15,18-all-cis-pentaenoyl-CoA + NAD+ => 3-oxo-all-cis-6,9,12,15,18-tetracosapentaenoyl-CoA + H+ + NADH | peroxisome | 1.1.1.35, 1.1.1.211 | ACAA1 and EHHADH and HSD17B4 | 11734209, 11734209
MAR02411 | 3-oxo-all-cis-6,9,12,15,18-tetracosapentaenoyl-CoA + CoA => (4Z,7Z,10Z,13Z,16Z)-docosapentaenoyl-CoA + acetyl-CoA | peroxisome | 2.3.1.16 | ACAA1 and MYO5B | 11734209, 11734209
MAR02423 | H+ + linoleoyl-CoA + malonyl-CoA => 3-oxoeicosa-cis,cis-11,14-dienoyl-CoA + CO2 + CoA | cytosol | 2.3.1.199 | ELOVL5 or ELOVL1 or ELOVL4 or ELOVL3 or ELOVL7 or ELOVL6 or ELOVL2 | 10970790, 10970790
MAR02426 | 3-oxoeicosa-cis,cis-11,14-dienoyl-CoA + H+ + NADPH => (3S)-hydroxy-eicosa-cis,cis-11,14-dienoyl-CoA + NADP+ | cytosol | 1.1.1.330 | HSD17B12 | 10970790, 10970790
MAR02428 | (3S)-hydroxy-eicosa-cis,cis-11,14-dienoyl-CoA => H2O + trans,cis,cis-2,11,14-eicosatrienoyl-CoA | cytosol | 4.2.1.134 | HACD3 or HIGD2A or HACD1 or HACD4 or HACD2 | 10970790, 10970790
MAR02430 | H+ + NADPH + trans,cis,cis-2,11,14-eicosatrienoyl-CoA => (11Z,14Z)-eicosadienoyl-CoA + NADP+ | cytosol | 1.3.1.93 | TECR or TECRL | 10970790, 10970790
MAR02433 | (11Z,14Z)-eicosadienoyl-CoA + H+ + malonyl-CoA => 3-oxodocasa-cis,cis-13,16-dienoyl-CoA + CO2 + CoA | cytosol | 2.3.1.199 | ELOVL5 or ELOVL1 or ELOVL4 or ELOVL3 or ELOVL7 or ELOVL6 or ELOVL2 | 10970790, 10970790
MAR02434 | 3-oxodocasa-cis,cis-13,16-dienoyl-CoA + H+ + NADPH => (3S)-hydroxy-docasa-cis,cis-13,16-dienoyl-CoA + NADP+ | cytosol | 1.1.1.330 | HSD17B12 | 10970790, 10970790
MAR02435 | (3S)-hydroxy-docasa-cis,cis-13,16-dienoyl-CoA => H2O + trans,cis,cis-2,13,16-docasatrienoyl-CoA | cytosol | 4.2.1.134 | HACD3 or HIGD2A or HACD1 or HACD4 or HACD2 | 10970790, 10970790
MAR02436 | H+ + NADPH + trans,cis,cis-2,13,16-docasatrienoyl-CoA => (13Z,16Z)-docosadienoyl-CoA + NADP+ | cytosol | 1.3.1.93 | TECR or TECRL | 10970790, 10970790
MAR03452 | FAD + gamma-linolenoyl-CoA => (2E,6Z,9Z,12Z)-octadecatetraenoyl-CoA + FADH2 | mitochondria | 1.3.8.7, 1.3.8.8, 1.3.8.9, 1.3.99.- | ACADVL or ACADL or ACADM or ACAD9 | 10407780, 7775433
MAR03453 | (2E,6Z,9Z,12Z)-octadecatetraenoyl-CoA + H2O => 3(S)-hydroxy-(6Z,9Z,12Z)-octadecatrienoyl-CoA | mitochondria | 4.2.1.17 | HADHA and EHHADH and ECHS1 | 10407780, 7775433
MAR03454 | 3(S)-hydroxy-(6Z,9Z,12Z)-octadecatrienoyl-CoA + NAD+ <=> 3-oxo-(6Z,9Z,12Z)-octadecatrienoyl-CoA + H+ + NADH | mitochondria | 1.1.1.35, 1.1.1.211 | HSD17B10 and HADHA and HADH | 10407780, 7775433
MAR03455 | (4Z,7Z,10Z)-hexadecatrienoyl-CoA + acetyl-CoA <=> 3-oxo-(6Z,9Z,12Z)-octadecatrienoyl-CoA + CoA | mitochondria | 2.3.1.16, 1.1.1.211 | HADHA and HADHB and ACAA2 | 10407780, 7775433
MAR03456 | (4Z,7Z,10Z)-hexadecatrienoyl-CoA + O2 => (2E,4Z,7Z,10Z)-hexadecatetraenoyl-CoA + H2O2 | mitochondria | 1.3.8.7, 1.3.8.8, 1.3.8.9, 1.3.99.- | ACADVL or ACADL or ACADM or ACAD9 | 10407780, 7775433
MAR03457 | (2E,4Z,7Z,10Z)-hexadecatetraenoyl-CoA + H+ + NADPH <=> (3Z,7Z,10Z)-hexadecatrienoyl-CoA + NADP+ | mitochondria | 1.3.1.34 | DECR1 or DECR2 | 10407780, 7775433
MAR03458 | (3Z,7Z,10Z)-hexadecatrienoyl-CoA => trans,cis,cis-2,7,10-hexadecatrienoyl-CoA | mitochondria | 5.3.3.8 | ECI1 or ECI2 | 10407780, 7775433

Subsystem: Omega-6 fatty acid metabolism